coenzyme A biosynthesis I (prokaryotic) in [Ruminococcus] lactaris ATCC 29176
Subsystem of Generated by homology with MetaCyc database (JunGeng/Microbiota-D3), a genome-scale metabolic model of [Ruminococcus] lactaris ATCC 29176. It holds 3 reactions and 2 genes.

1. phosphopantothenoylcysteine synthetase (P-PANTOCYSLIG-RXN), EC 6.3.2.5
   (R)-4'-phosphopantothenate + CTP + L-cysteine => CMP + diphosphate + H+ + (R)-4'-phosphopantothenoyl-L-cysteine  (system)
   Genes: coaBC

2. phosphopantothenoylcysteine decarboxylase;4'-phosphopantothenoylcysteine decarboxylase (P-PANTOCYSDECARB-RXN), EC 4.1.1.36
   H+ + (R)-4'-phosphopantothenoyl-L-cysteine => CO2 + 4'-phosphopantetheine  (system)
   Genes: coaBC

3. 4'-phosphopantetheine adenylyltransferase;pantetheine-phosphate adenylyltransferase;4'-phosphopantotheine adenylyltransferase (PANTEPADENYLYLTRAN-RXN), EC 2.7.7.3
   ATP + 4'-phosphopantetheine + H+ => 3'-dephospho-CoA + diphosphate  (system)
   Genes: coaD